A KEGG organism pathway
Organism: Candidatus Xiphinematobacter sp. Idaho Grape (Prokaryotes > Bacteria > Verrucomicrobiota > Xiphinematobacter) (part 2 of 3)
The steps and any description are KEGG's general ones. This genome's genes are matched to them by orthology.

Reaction sequence 21 (genes listed for only part of it):
(6) D-Ribose 5-phosphate + D-Xylulose 5-phosphate <=> Sedoheptulose 7-phosphate + D-Glyceraldehyde 3-phosphate. Sedoheptulose 7-phosphate + D-Glyceraldehyde 3-phosphate <=> D-Ribose 5-phosphate + D-Xylulose 5-phosphate (R01641, EC 2.2.1.1). Catalysed by transketolase: tkt (AMD24_00162).
(7) Sedoheptulose 7-phosphate + D-Glyceraldehyde 3-phosphate <=> D-Erythrose 4-phosphate + D-Fructose 6-phosphate. Reaction R08575. No gene is listed for this step.
(8) D-Erythrose 4-phosphate + D-Xylulose 5-phosphate <=> D-Fructose 6-phosphate + D-Glyceraldehyde 3-phosphate. D-Fructose 6-phosphate + D-Glyceraldehyde 3-phosphate <=> D-Erythrose 4-phosphate + D-Xylulose 5-phosphate (R01067, EC 2.2.1.1). Catalysed by transketolase: tkt.
(9) D-Fructose 6-phosphate <=> alpha-D-Glucose 6-phosphate. alpha-D-Glucose 6-phosphate <=> D-Fructose 6-phosphate (R13199, EC 5.3.1.9). Catalysed by glucose-6-phosphate isomerase: pgi (AMD24_00480).
(10) alpha-D-Glucose 6-phosphate <=> beta-D-Glucose 6-phosphate (R02739, EC 5.3.1.9). Catalysed by glucose-6-phosphate isomerase: pgi.

Reaction sequence 22 (genes listed for only part of it):
(1) alpha-D-Glucose <=> alpha-D-Glucose 6-phosphate. ATP + alpha-D-Glucose <=> ADP + alpha-D-Glucose 6-phosphate (R01786, EC 2.7.1.2). Catalysed by glucokinase: glk (AMD24_00678).
(2) alpha-D-Glucose 6-phosphate <=> D-Fructose 6-phosphate. Reaction R13199 (pgi), as in step 9 of reaction sequence 21.
(3) D-Fructose 6-phosphate <=> D-Fructose 1,6-bisphosphate. ATP + D-Fructose 6-phosphate <=> ADP + D-Fructose 1,6-bisphosphate (R00756, EC 2.7.1.11). Catalysed by ATP-dependent phosphofructokinase / diphosphate-dependent phosphofructokinase: pfkA1 (AMD24_00137).
(4) D-Fructose 1,6-bisphosphate <=> Glycerone phosphate + D-Glyceraldehyde 3-phosphate (R01068, EC 4.1.2.13). Catalysed by fructose-bisphosphate aldolase, class I: fbaB (AMD24_00008).
(5) Glycerone phosphate <=> D-Glyceraldehyde 3-phosphate. D-Glyceraldehyde 3-phosphate <=> Glycerone phosphate (R01015, EC 5.3.1.1). Catalysed by triosephosphate isomerase (TIM): tpiA (AMD24_00755).
(6) D-Glyceraldehyde 3-phosphate <=> 3-Phospho-D-glyceroyl phosphate. D-Glyceraldehyde 3-phosphate + Orthophosphate + NAD+ <=> 3-Phospho-D-glyceroyl phosphate + NADH + H+ (R01061, EC 1.2.1.12). Catalysed by glyceraldehyde 3-phosphate dehydrogenase (phosphorylating): gap1 (AMD24_00753).
(7) 3-Phospho-D-glyceroyl phosphate <=> 3-Phospho-D-glycerate. Reaction R01512. No gene is listed for this step.
(8) 3-Phospho-D-glycerate <=> 2-Phospho-D-glycerate. 2-Phospho-D-glycerate <=> 3-Phospho-D-glycerate (R01518, EC 5.4.2.12). Catalysed by 2,3-bisphosphoglycerate-independent phosphoglycerate mutase: gpmI (AMD24_00122).
(9) 2-Phospho-D-glycerate <=> Phosphoenolpyruvate. 2-Phospho-D-glycerate <=> Phosphoenolpyruvate + H2O (R00658, EC 4.2.1.11). Catalysed by enolase 1/2/3: eno (AMD24_00021).
(10) Phosphoenolpyruvate <=> Pyruvate. ATP + Pyruvate <=> ADP + Phosphoenolpyruvate (R00200, EC 2.7.1.40). Catalysed by pyruvate kinase: pyk (AMD24_00324).

Reaction sequence 23 (genes listed for only part of it):
(1) GTP <=> 2,5-Diamino-6-(5-phospho-D-ribosylamino)pyrimidin-4(3H)-one. GTP + 4 H2O <=> Formate + 2,5-Diamino-6-(5-phospho-D-ribosylamino)pyrimidin-4(3H)-one + 2 Orthophosphate (R00425, EC 3.5.4.25). Catalysed by 3,4-dihydroxy 2-butanone 4-phosphate synthase / GTP cyclohydrolase II: ribBA (AMD24_00707).
(2) 2,5-Diamino-6-(5-phospho-D-ribosylamino)pyrimidin-4(3H)-one <=> 5-Amino-6-(5'-phosphoribosylamino)uracil. 2,5-Diamino-6-(5-phospho-D-ribosylamino)pyrimidin-4(3H)-one + H2O <=> 5-Amino-6-(5'-phosphoribosylamino)uracil + Ammonia (R03459, EC 3.5.4.26). Catalysed by diaminohydroxyphosphoribosylaminopyrimidine deaminase / 5-amino-6-(5-phosphoribosylamino)uracil reductase: ribD (AMD24_00654).
(3) 5-Amino-6-(5'-phosphoribosylamino)uracil <=> 5-Amino-6-(5'-phospho-D-ribitylamino)uracil. 5-Amino-6-(5'-phospho-D-ribitylamino)uracil + NADP+ <=> 5-Amino-6-(5'-phosphoribosylamino)uracil + NADPH + H+ (R03458, EC 1.1.1.193). Catalysed by diaminohydroxyphosphoribosylaminopyrimidine deaminase / 5-amino-6-(5-phosphoribosylamino)uracil reductase: ribD.
(4) 5-Amino-6-(5'-phospho-D-ribitylamino)uracil <=> 5-Amino-6-(1-D-ribitylamino)uracil. Reaction R07280. No gene is listed for this step.
(5) New starting compound: D-Ribulose 5-phosphate <=> L-3,4-Dihydroxybutan-2-one 4-phosphate. D-Ribulose 5-phosphate <=> L-3,4-Dihydroxybutan-2-one 4-phosphate + Formate (R07281, EC 4.1.99.12). Catalysed by 3,4-dihydroxy 2-butanone 4-phosphate synthase / GTP cyclohydrolase II: ribBA.
(6) 5-Amino-6-(1-D-ribitylamino)uracil + L-3,4-Dihydroxybutan-2-one 4-phosphate <=> 6,7-Dimethyl-8-(D-ribityl)lumazine. 5-Amino-6-(1-D-ribitylamino)uracil + L-3,4-Dihydroxybutan-2-one 4-phosphate <=> 6,7-Dimethyl-8-(D-ribityl)lumazine + 2 H2O + Orthophosphate (R04457, EC 2.5.1.78). Catalysed by 6,7-dimethyl-8-ribityllumazine synthase: ribH (AMD24_00708).
(7) 6,7-Dimethyl-8-(D-ribityl)lumazine <=> Riboflavin. 2 6,7-Dimethyl-8-(D-ribityl)lumazine <=> Riboflavin + 5-Amino-6-(1-D-ribitylamino)uracil (R00066, EC 2.5.1.9). Catalysed by riboflavin synthase: ribE (AMD24_00218).
(8) Riboflavin <=> FMN. ATP + Riboflavin <=> ADP + FMN (R00549, EC 2.7.1.26). Catalysed by riboflavin kinase / FMN adenylyltransferase: ribF (AMD24_00139).
(9) FMN <=> FAD. ATP + FMN <=> Diphosphate + FAD (R00161, EC 2.7.7.2). Catalysed by riboflavin kinase / FMN adenylyltransferase: ribF.

Reaction sequence 24 (genes listed for only part of it):
(1) UDP-N-acetyl-alpha-D-glucosamine <=> UDP-3-O-(3-hydroxytetradecanoyl)-N-acetylglucosamine. (3R)-3-Hydroxytetradecanoyl-[acyl-carrier protein] + UDP-N-acetyl-alpha-D-glucosamine <=> Acyl-carrier protein + UDP-3-O-(3-hydroxytetradecanoyl)-N-acetylglucosamine (R04567, EC 2.3.1.129). Catalysed by UDP-N-acetylglucosamine acyltransferase: lpxA (AMD24_00078).
(2) UDP-3-O-(3-hydroxytetradecanoyl)-N-acetylglucosamine <=> UDP-3-O-(3-hydroxytetradecanoyl)-D-glucosamine. UDP-3-O-(3-hydroxytetradecanoyl)-N-acetylglucosamine + H2O <=> UDP-3-O-(3-hydroxytetradecanoyl)-D-glucosamine + Acetate (R04587, EC 3.5.1.108). Catalysed by UDP-3-O-[3-hydroxymyristoyl] N-acetylglucosamine deacetylase / 3-hydroxyacyl-[acyl-carrier-protein] dehydratase: lpxC.
(3) UDP-3-O-(3-hydroxytetradecanoyl)-D-glucosamine <=> UDP-2,3-bis(3-hydroxytetradecanoyl)glucosamine. UDP-3-O-(3-hydroxytetradecanoyl)-D-glucosamine + (3R)-3-Hydroxytetradecanoyl-[acyl-carrier protein] <=> UDP-2,3-bis(3-hydroxytetradecanoyl)glucosamine + Acyl-carrier protein (R04550, EC 2.3.1.191). Catalysed by UDP-3-O-[3-hydroxymyristoyl] glucosamine N-acyltransferase: lpxD (AMD24_00250).
(4) UDP-2,3-bis(3-hydroxytetradecanoyl)glucosamine <=> Lipid X. UDP-2,3-bis(3-hydroxytetradecanoyl)glucosamine + H2O <=> UMP + Lipid X (R04549, EC 3.6.1.54). Catalysed by UDP-2,3-diacylglucosamine hydrolase: AMD24_00664.
(5) UDP-2,3-bis(3-hydroxytetradecanoyl)glucosamine + Lipid X <=> Lipid A disaccharide. UDP-2,3-bis(3-hydroxytetradecanoyl)glucosamine + Lipid X <=> UDP + Lipid A disaccharide (R04606, EC 2.4.1.182). Catalysed by lipid-A-disaccharide synthase: lpxB (AMD24_00662).
(6) Lipid A disaccharide <=> 2,3,2'3'-Tetrakis(3-hydroxytetradecanoyl)-D-glucosaminyl-1,6-beta-D-glucosamine 1,4'-bisphosphate. ATP + Lipid A disaccharide <=> ADP + 2,3,2'3'-Tetrakis(3-hydroxytetradecanoyl)-D-glucosaminyl-1,6-beta-D-glucosamine 1,4'-bisphosphate (R04657, EC 2.7.1.130). Catalysed by tetraacyldisaccharide 4'-kinase: lpxK (AMD24_00261).
(7) 2,3,2'3'-Tetrakis(3-hydroxytetradecanoyl)-D-glucosaminyl-1,6-beta-D-glucosamine 1,4'-bisphosphate <=> 3-Deoxy-D-manno-octulosonyl-lipid IV(A). 2,3,2'3'-Tetrakis(3-hydroxytetradecanoyl)-D-glucosaminyl-1,6-beta-D-glucosamine 1,4'-bisphosphate + CMP-3-deoxy-D-manno-octulosonate <=> 3-Deoxy-D-manno-octulosonyl-lipid IV(A) + CMP (R04658, EC 2.4.99.12). Catalysed by 3-deoxy-D-manno-octulosonic-acid transferase: waaA (AMD24_00267).
(8) 3-Deoxy-D-manno-octulosonyl-lipid IV(A) <=> KDO2-lipid IVA. 3-Deoxy-D-manno-octulosonyl-lipid IV(A) + CMP-3-deoxy-D-manno-octulosonate <=> KDO2-lipid IVA + CMP (R05074, EC 2.4.99.13). Catalysed by 3-deoxy-D-manno-octulosonic-acid transferase: waaA.
(9) KDO2-lipid IVA <=> Lauroyl-KDO2-lipid IV(A). Reaction R05146. No gene is listed for this step.
(10) Lauroyl-KDO2-lipid IV(A) <=> KDO2-lipid A. Reaction R05075. No gene is listed for this step.

Reaction sequence 25 (genes listed for only part of it):
(1) 5-Phospho-alpha-D-ribose 1-diphosphate <=> 1-(5-Phospho-D-ribosyl)-ATP. 1-(5-Phospho-D-ribosyl)-ATP + Diphosphate <=> ATP + 5-Phospho-alpha-D-ribose 1-diphosphate (R01071, EC 2.4.2.17). Catalysed by ATP phosphoribosyltransferase: hisG (AMD24_00527).
(2) 1-(5-Phospho-D-ribosyl)-ATP <=> Phosphoribosyl-AMP. Reaction R04035. No gene is listed for this step.
(3) Phosphoribosyl-AMP <=> 5-(5-Phospho-D-ribosylaminoformimino)-1-(5-phosphoribosyl)-imidazole-4-carboxamide. Phosphoribosyl-AMP + H2O <=> 5-(5-Phospho-D-ribosylaminoformimino)-1-(5-phosphoribosyl)-imidazole-4-carboxamide (R04037, EC 3.5.4.19). Catalysed by phosphoribosyl-AMP cyclohydrolase: hisI (AMD24_00522).
(4) 5-(5-Phospho-D-ribosylaminoformimino)-1-(5-phosphoribosyl)-imidazole-4-carboxamide <=> N-(5'-Phospho-D-1'-ribulosylformimino)-5-amino-1-(5''-phospho-D-ribosyl)-4-imidazolecarboxamide (R04640, EC 5.3.1.16). Catalysed by phosphoribosylformimino-5-aminoimidazole carboxamide ribotide isomerase: hisA (AMD24_00264).
(5) N-(5'-Phospho-D-1'-ribulosylformimino)-5-amino-1-(5''-phospho-D-ribosyl)-4-imidazolecarboxamide <=> D-erythro-1-(Imidazol-4-yl)glycerol 3-phosphate. N-(5'-Phospho-D-1'-ribulosylformimino)-5-amino-1-(5''-phospho-D-ribosyl)-4-imidazolecarboxamide + L-Glutamine <=> D-erythro-1-(Imidazol-4-yl)glycerol 3-phosphate + 1-(5'-Phosphoribosyl)-5-amino-4-imidazolecarboxamide + L-Glutamate (R04558, EC 4.3.2.10). Catalysed by imidazole glycerol-phosphate synthase subunit HisF: hisF (AMD24_00076); imidazole glycerol-phosphate synthase subunit HisH: hisH1 (AMD24_00265).
(6) D-erythro-1-(Imidazol-4-yl)glycerol 3-phosphate <=> 3-(Imidazol-4-yl)-2-oxopropyl phosphate. D-erythro-1-(Imidazol-4-yl)glycerol 3-phosphate <=> 3-(Imidazol-4-yl)-2-oxopropyl phosphate + H2O (R03457, EC 4.2.1.19). Catalysed by imidazoleglycerol-phosphate dehydratase: hisB (AMD24_00266).
(7) 3-(Imidazol-4-yl)-2-oxopropyl phosphate <=> L-Histidinol phosphate. Reaction R03243. No gene is listed for this step.
(8) L-Histidinol phosphate <=> L-Histidinol. Reaction R03013. No gene is listed for this step.
(9) L-Histidinol <=> L-Histidinal. L-Histidinol + NAD+ <=> L-Histidinal + NADH + H+ (R03012, EC 1.1.1.23). Catalysed by histidinol dehydrogenase: hisD (AMD24_00026).
(10) L-Histidinal <=> L-Histidine. L-Histidinal + H2O + NAD+ <=> L-Histidine + NADH + H+ (R01163, EC 1.1.1.23). Catalysed by histidinol dehydrogenase: hisD.

Reaction sequence 26 (genes listed for only part of it):
(1) Oxaloacetate <=> Phosphoenolpyruvate. GTP + Oxaloacetate <=> GDP + Phosphoenolpyruvate + CO2 (R00431, EC 4.1.1.32). Catalysed by phosphoenolpyruvate carboxykinase (GTP): pckG (AMD24_00785). Alternatively: ITP + Oxaloacetate <=> IDP + Phosphoenolpyruvate + CO2 (R00726, EC 4.1.1.32). Catalysed by phosphoenolpyruvate carboxykinase (GTP): pckG.
(2) Phosphoenolpyruvate <=> 2-Phospho-D-glycerate. Reaction R00658 (eno), as in step 9 of reaction sequence 22.
(3) 2-Phospho-D-glycerate <=> 3-Phospho-D-glycerate. Reaction R01518 (gpmI), as in step 8 of reaction sequence 22.
(4) 3-Phospho-D-glycerate <=> 3-Phospho-D-glyceroyl phosphate. Reaction R01512. No gene is listed for this step.
(5) 3-Phospho-D-glyceroyl phosphate <=> D-Glyceraldehyde 3-phosphate. Reaction R01061 (gap1), as in step 6 of reaction sequence 22.
(6) D-Glyceraldehyde 3-phosphate <=> Glycerone phosphate. Reaction R01015 (tpiA), as in step 5 of reaction sequence 22.
(7) Glycerone phosphate + D-Glyceraldehyde 3-phosphate <=> D-Fructose 1,6-bisphosphate. Reaction R01068 (fbaB), as in step 4 of reaction sequence 22.
(8) D-Fructose 1,6-bisphosphate <=> D-Fructose 6-phosphate. Reaction R00762. No gene is listed for this step.

Reaction sequence 27 (genes listed for only part of it):
(1) D-Glyceraldehyde 3-phosphate + Pyruvate <=> 1-Deoxy-D-xylulose 5-phosphate. Reaction R05636. No gene is listed for this step.
(2) 1-Deoxy-D-xylulose 5-phosphate <=> 2-C-Methyl-D-erythritol 4-phosphate. 2-C-Methyl-D-erythritol 4-phosphate + NADP+ <=> 1-Deoxy-D-xylulose 5-phosphate + NADPH + H+ (R05688, EC 1.1.1.267). Catalysed by 1-deoxy-D-xylulose-5-phosphate reductoisomerase: dxr (AMD24_00151).
(3) 2-C-Methyl-D-erythritol 4-phosphate <=> 4-(Cytidine 5'-diphospho)-2-C-methyl-D-erythritol. 2-C-Methyl-D-erythritol 4-phosphate + CTP <=> 4-(Cytidine 5'-diphospho)-2-C-methyl-D-erythritol + Diphosphate (R05633, EC 2.7.7.60). Catalysed by 2-C-methyl-D-erythritol 4-phosphate cytidylyltransferase: ispD (AMD24_00669).
(4) 4-(Cytidine 5'-diphospho)-2-C-methyl-D-erythritol <=> 2-Phospho-4-(cytidine 5'-diphospho)-2-C-methyl-D-erythritol. 4-(Cytidine 5'-diphospho)-2-C-methyl-D-erythritol + ATP <=> 2-Phospho-4-(cytidine 5'-diphospho)-2-C-methyl-D-erythritol + ADP (R05634, EC 2.7.1.148). Catalysed by 4-diphosphocytidyl-2-C-methyl-D-erythritol kinase: ispE (AMD24_00188).
(5) 2-Phospho-4-(cytidine 5'-diphospho)-2-C-methyl-D-erythritol <=> 2-C-Methyl-D-erythritol 2,4-cyclodiphosphate. 2-Phospho-4-(cytidine 5'-diphospho)-2-C-methyl-D-erythritol <=> 2-C-Methyl-D-erythritol 2,4-cyclodiphosphate + CMP (R05637, EC 4.6.1.12). Catalysed by 2-C-methyl-D-erythritol 2,4-cyclodiphosphate synthase: ispF (AMD24_00562).
(6) 2-C-Methyl-D-erythritol 2,4-cyclodiphosphate <=> 1-Hydroxy-2-methyl-2-butenyl 4-diphosphate. 2-C-Methyl-D-erythritol 2,4-cyclodiphosphate + 2 Reduced ferredoxin <=> 1-Hydroxy-2-methyl-2-butenyl 4-diphosphate + H2O + 2 Oxidized ferredoxin (R08689, EC 1.17.7.1). Catalysed by (E)-4-hydroxy-3-methylbut-2-enyl-diphosphate synthase: ispG (AMD24_00368). Alternatively: 1-Hydroxy-2-methyl-2-butenyl 4-diphosphate + H2O + Oxidized flavodoxin <=> 2-C-Methyl-D-erythritol 2,4-cyclodiphosphate + Reduced flavodoxin (R10859, EC 1.17.7.3). Catalysed by (E)-4-hydroxy-3-methylbut-2-enyl-diphosphate synthase: ispG.
(7) 1-Hydroxy-2-methyl-2-butenyl 4-diphosphate <=> Isopentenyl diphosphate. 1-Hydroxy-2-methyl-2-butenyl 4-diphosphate + 2 Reduced ferredoxin + 2 H+ <=> Isopentenyl diphosphate + 2 Oxidized ferredoxin + H2O (R05884, EC 1.17.7.4). Catalysed by 4-hydroxy-3-methylbut-2-en-1-yl diphosphate reductase: ispH (AMD24_00778).
(8) Isopentenyl diphosphate <=> Dimethylallyl diphosphate. Reaction R01123. No gene is listed for this step.

Reaction sequence 28 (genes listed for only part of it):
(1) Phosphoenolpyruvate + D-Erythrose 4-phosphate <=> 2-Dehydro-3-deoxy-D-arabino-heptonate 7-phosphate. Phosphoenolpyruvate + D-Erythrose 4-phosphate + H2O <=> 2-Dehydro-3-deoxy-D-arabino-heptonate 7-phosphate + Orthophosphate (R01826, EC 2.5.1.54). Catalysed by 3-deoxy-7-phosphoheptulonate synthase: aroF (AMD24_00428).
(2) 2-Dehydro-3-deoxy-D-arabino-heptonate 7-phosphate <=> 3-Dehydroquinate. 2-Dehydro-3-deoxy-D-arabino-heptonate 7-phosphate <=> 3-Dehydroquinate + Orthophosphate (R03083, EC 4.2.3.4). Catalysed by 3-dehydroquinate synthase: aroB (AMD24_00696).
(3) 3-Dehydroquinate <=> 3-Dehydroshikimate. 3-Dehydroquinate <=> 3-Dehydroshikimate + H2O (R03084, EC 4.2.1.10). Catalysed by 3-dehydroquinate dehydratase I: quiB (AMD24_00128).
(4) 3-Dehydroshikimate <=> Shikimate. Reaction R02413. No gene is listed for this step.
(5) Shikimate <=> Shikimate 3-phosphate. ATP + Shikimate <=> ADP + Shikimate 3-phosphate (R02412, EC 2.7.1.71). Catalysed by shikimate kinase: aroK (AMD24_00752).
(6) Shikimate 3-phosphate <=> 5-O-(1-Carboxyvinyl)-3-phosphoshikimate. Phosphoenolpyruvate + Shikimate 3-phosphate <=> Orthophosphate + 5-O-(1-Carboxyvinyl)-3-phosphoshikimate (R03460, EC 2.5.1.19). Catalysed by 3-phosphoshikimate 1-carboxyvinyltransferase: aroA (AMD24_00402).
(7) 5-O-(1-Carboxyvinyl)-3-phosphoshikimate <=> Chorismate. 5-O-(1-Carboxyvinyl)-3-phosphoshikimate <=> Chorismate + Orthophosphate (R01714, EC 4.2.3.5). Catalysed by chorismate synthase: aroC (AMD24_00169).

Reaction sequence 29:
(1) L-Glutamine <=> Carbamoyl phosphate. 2 ATP + L-Glutamine + HCO3- + H2O <=> 2 ADP + Orthophosphate + L-Glutamate + Carbamoyl phosphate (R00575, EC 6.3.5.5). Catalysed by carbamoyl-phosphate synthase large subunit: carB (AMD24_00577); carbamoyl-phosphate synthase small subunit: carA (AMD24_00858).
(2) Carbamoyl phosphate <=> N-Carbamoyl-L-aspartate. Carbamoyl phosphate + L-Aspartate <=> Orthophosphate + N-Carbamoyl-L-aspartate (R01397, EC 2.1.3.2). Catalysed by aspartate carbamoyltransferase catalytic subunit: pyrB (AMD24_00836).
(3) N-Carbamoyl-L-aspartate <=> (S)-Dihydroorotate. (S)-Dihydroorotate + H2O <=> N-Carbamoyl-L-aspartate (R01993, EC 3.5.2.3). Catalysed by dihydroorotase: pyrC (AMD24_00835).
(4) (S)-Dihydroorotate <=> Orotate. (S)-Dihydroorotate + Quinone <=> Orotate + Hydroquinone (R01868, EC 1.3.5.2). Catalysed by dihydroorotate dehydrogenase: pyrD (AMD24_00263).
(5) Orotate + 5-Phospho-alpha-D-ribose 1-diphosphate <=> Orotidine 5'-phosphate. Orotidine 5'-phosphate + Diphosphate <=> Orotate + 5-Phospho-alpha-D-ribose 1-diphosphate (R01870, EC 2.4.2.10). Catalysed by orotate phosphoribosyltransferase: pyrE (AMD24_00842).
(6) Orotidine 5'-phosphate <=> UMP. Orotidine 5'-phosphate <=> UMP + CO2 (R00965, EC 4.1.1.23). Catalysed by orotidine-5'-phosphate decarboxylase: pyrF (AMD24_00187).

Reaction sequence 30 (genes listed for only part of it):
(1) L-Glutamate <=> L-Glutamyl-tRNA(Glu). tRNA(Glu) + L-Glutamate + ATP <=> L-Glutamyl-tRNA(Glu) + Diphosphate + AMP (R05578, EC 6.1.1.17). Catalysed by glutamyl-tRNA synthetase: gltX1 (AMD24_00668).
(2) L-Glutamyl-tRNA(Glu) <=> (S)-4-Amino-5-oxopentanoate. L-Glutamyl-tRNA(Glu) + NADPH + H+ <=> (S)-4-Amino-5-oxopentanoate + tRNA(Glu) + NADP+ (R04109, EC 1.2.1.70). Catalysed by glutamyl-tRNA reductase: hemA (AMD24_00850).
(3) (S)-4-Amino-5-oxopentanoate <=> 5-Aminolevulinate. 5-Aminolevulinate <=> (S)-4-Amino-5-oxopentanoate (R02272, EC 5.4.3.8). Catalysed by glutamate-1-semialdehyde 2,1-aminomutase: hemL (AMD24_00854).
(4) 5-Aminolevulinate <=> Porphobilinogen. 2 5-Aminolevulinate <=> Porphobilinogen + 2 H2O (R00036, EC 4.2.1.24). Catalysed by porphobilinogen synthase: hemB (AMD24_00831).
(5) Porphobilinogen <=> Hydroxymethylbilane. 4 Porphobilinogen + H2O <=> Hydroxymethylbilane + 4 Ammonia (R00084, EC 2.5.1.61). Catalysed by hydroxymethylbilane synthase: hemC (AMD24_00851).
(6) Hydroxymethylbilane <=> Uroporphyrinogen III. Hydroxymethylbilane <=> Uroporphyrinogen III + H2O (R03165, EC 4.2.1.75). Catalysed by uroporphyrinogen III methyltransferase / synthase: nasF (AMD24_00852).
(7) Uroporphyrinogen III <=> Coproporphyrinogen III. Reaction R03197. No gene is listed for this step.
(8) Coproporphyrinogen III <=> Protoporphyrinogen IX. Reaction R03220 or R06895. No gene is listed for this step.
(9) Protoporphyrinogen IX <=> Protoporphyrin. Reaction R03222 or R09489 or R12605. No gene is listed for this step.
(10) Protoporphyrin <=> Heme. Reaction R00310. No gene is listed for this step.

Reaction sequence 31 (genes listed for only part of it):
(1) D-Glucose 1-phosphate <=> ADP-glucose. Reaction R00948 (glgC), as in step 3 of reaction sequence 18.
(2) ADP-glucose <=> Amylose. Reaction R02421 (glgA_2), as in step 4 of reaction sequence 18.
(3) Amylose <=> Starch. Reaction R02110 (AMD24_00711), as in step 5 of reaction sequence 18.
(4) Starch <=> Maltodextrin. Reaction R11261. No gene is listed for this step.
(5) Maltodextrin <=> 1-alpha-D-[(1->4)-alpha-D-Glucosyl](n-1)-alpha-D-glucopyranoside (R01824, EC 5.4.99.15). Catalysed by (1->4)-alpha-D-glucan 1-alpha-D-glucosylmutase: treY (AMD24_00585).
(6) 1-alpha-D-[(1->4)-alpha-D-Glucosyl](n-1)-alpha-D-glucopyranoside <=> alpha,alpha-Trehalose. 1-alpha-D-[(1->4)-alpha-D-Glucosyl](n-1)-alpha-D-glucopyranoside + H2O <=> alpha,alpha-Trehalose + Maltodextrin (R11256, EC 3.2.1.141). Catalysed by maltooligosyltrehalose trehalohydrolase: treZ (AMD24_00584).

Reaction sequence 32 (genes listed for only part of it):
(1) UDP <=> dUDP. Reaction R02018 (nrdE2, nrdB), as in step 7 of reaction sequence 5.
(2) dUDP <=> dUTP. Reaction R02331 (ndk), as in step 8 of reaction sequence 5.
(3) dUTP <=> dUMP. Reaction R02100. No gene is listed for this step.
(4) dUMP <=> dTMP. dUMP + 5,10-Methylenetetrahydrofolate <=> Dihydrofolate + dTMP (R02101, EC 2.1.1.45). Catalysed by thymidylate synthase: thyA2 (AMD24_00410).
(5) dTMP <=> dTDP. ATP + dTMP <=> ADP + dTDP (R02094, EC 2.7.4.9). Catalysed by dTMP kinase: tmk (AMD24_00003).
(6) dTDP <=> dTTP. ATP + dTDP <=> ADP + dTTP (R02093, EC 2.7.4.6). Catalysed by nucleoside-diphosphate kinase: ndk.

Reaction sequence 33 (genes listed for only part of it):
(1) Chorismate <=> 3-[(1-Carboxyvinyl)oxy]benzoate. Chorismate <=> 3-[(1-Carboxyvinyl)oxy]benzoate + H2O (R10666, EC 4.2.1.151). Catalysed by chorismate dehydratase: mqnA (AMD24_00442).
(2) 3-[(1-Carboxyvinyl)oxy]benzoate <=> 6-Amino-6-deoxyfutalosine. S-Adenosyl-L-methionine + 3-[(1-Carboxyvinyl)oxy]benzoate + H2O <=> 6-Amino-6-deoxyfutalosine + L-Methionine + HCO3- (R10667, EC 2.5.1.120). Catalysed by aminodeoxyfutalosine synthase: mqnE_2 (AMD24_00441).
(3) 6-Amino-6-deoxyfutalosine <=> Futalosine. 6-Amino-6-deoxyfutalosine + H2O <=> Futalosine + Ammonia (R10695, EC 3.5.4.40). Catalysed by aminodeoxyfutalosine deaminase: AMD24_00760.
(4) Futalosine <=> Dehypoxanthine futalosine. Reaction R08587. No gene is listed for this step.
(5) Dehypoxanthine futalosine <=> Cyclic dehypoxanthine futalosine. Dehypoxanthine futalosine + S-Adenosyl-L-methionine <=> Cyclic dehypoxanthine futalosine + 5'-Deoxyadenosine + L-Methionine (R08588, EC 1.21.98.1). Catalysed by cyclic dehypoxanthinyl futalosine synthase: mqnE_1 (AMD24_00288).
(6) Cyclic dehypoxanthine futalosine <=> 1,4-Dihydroxy-6-naphthoate. Cyclic dehypoxanthine futalosine <=> 1,4-Dihydroxy-6-naphthoate + Glycerone (R08589, EC 4.1.99.29). Catalysed by 5,8-dihydroxy-2-naphthoate synthase: mqnD (AMD24_00529).

Reaction sequence 34 (genes listed for only part of it):
(1) Oxaloacetate + Propanoyl-CoA <=> 2-Methylcitrate. 2-Methylcitrate + CoA <=> Propanoyl-CoA + Oxaloacetate + H2O (R00931, EC 2.3.3.5). Catalysed by 2-methylcitrate synthase: citZ.
(2) 2-Methylcitrate <=> 2-Methyl-trans-aconitate. Reaction R11263. No gene is listed for this step.
(3) 2-Methyl-trans-aconitate <=> (Z)-But-2-ene-1,2,3-tricarboxylate. Reaction R11264. No gene is listed for this step.
(4) (Z)-But-2-ene-1,2,3-tricarboxylate <=> (2S,3R)-3-Hydroxybutane-1,2,3-tricarboxylate. (2S,3R)-3-Hydroxybutane-1,2,3-tricarboxylate <=> (Z)-But-2-ene-1,2,3-tricarboxylate + H2O (R04425, EC 4.2.1.99). Catalysed by aconitate hydratase A / 2-methylisocitrate dehydratase: citB.
(5) (2S,3R)-3-Hydroxybutane-1,2,3-tricarboxylate <=> Succinate. Reaction R00409. No gene is listed for this step.
(6) Succinate <=> Fumarate. Reaction R02164 (frdA, frdB, AMD24_00683), as in step 8 of reaction sequence 2.
(7) Fumarate <=> (S)-Malate. Reaction R01082 (fumC), as in step 9 of reaction sequence 2.
(8) (S)-Malate <=> Oxaloacetate. Reaction R00342 (mdh), as in step 10 of reaction sequence 2.

Reaction sequence 35 (genes listed for only part of it):
(1) D-Fructose 6-phosphate <=> D-Glucosamine 6-phosphate. L-Glutamine + D-Fructose 6-phosphate <=> L-Glutamate + D-Glucosamine 6-phosphate (R00768, EC 2.6.1.16). Catalysed by glutamine---fructose-6-phosphate transaminase (isomerizing): glmS (AMD24_00439).
(2) D-Glucosamine 6-phosphate <=> alpha-D-Glucosamine 1-phosphate. alpha-D-Glucosamine 1-phosphate <=> D-Glucosamine 6-phosphate (R02060, EC 5.4.2.10). Catalysed by phosphoglucosamine mutase: glmM (AMD24_00023).
(3) alpha-D-Glucosamine 1-phosphate <=> N-Acetyl-alpha-D-glucosamine 1-phosphate. Acetyl-CoA + alpha-D-Glucosamine 1-phosphate <=> CoA + N-Acetyl-alpha-D-glucosamine 1-phosphate (R05332, EC 2.3.1.157). Catalysed by glucosamine-1-phosphate N-acetyltransferase: glmU (AMD24_00564).
(4) N-Acetyl-alpha-D-glucosamine 1-phosphate <=> UDP-N-acetyl-alpha-D-glucosamine. Reaction R00416. No gene is listed for this step.
(5) UDP-N-acetyl-alpha-D-glucosamine <=> UDP-N-acetyl-3-(1-carboxyvinyl)-D-glucosamine. Phosphoenolpyruvate + UDP-N-acetyl-alpha-D-glucosamine <=> UDP-N-acetyl-3-(1-carboxyvinyl)-D-glucosamine + Orthophosphate (R00660, EC 2.5.1.7). Catalysed by UDP-N-acetylglucosamine 1-carboxyvinyltransferase: murA (AMD24_00211).
(6) UDP-N-acetyl-3-(1-carboxyvinyl)-D-glucosamine <=> UDP-N-acetylmuramate. Reaction R03191 or R03192. No gene is listed for this step.

Reaction sequence 36:
(1) Chorismate <=> Prephenate (R01715, EC 5.4.99.5). Catalysed by chorismate mutase / prephenate dehydratase: pheA_1 (AMD24_00033), pheA_2 (AMD24_00112).
(2) Prephenate <=> 3-(4-Hydroxyphenyl)pyruvate. Prephenate + NAD+ <=> 3-(4-Hydroxyphenyl)pyruvate + CO2 + NADH + H+ (R01728, EC 1.3.1.12). Catalysed by prephenate dehydrogenase: AMD24_00403.
(3) 3-(4-Hydroxyphenyl)pyruvate <=> L-Tyrosine. L-Tyrosine + 2-Oxoglutarate <=> 3-(4-Hydroxyphenyl)pyruvate + L-Glutamate (R00734, EC 2.6.1.1). Catalysed by aspartate aminotransferase: AMD24_00416.

Reaction sequence 37:
(1) Dimethylallyl diphosphate + Isopentenyl diphosphate <=> Geranyl diphosphate. Dimethylallyl diphosphate + Isopentenyl diphosphate <=> Diphosphate + Geranyl diphosphate (R01658, EC 2.5.1.1). Catalysed by geranylgeranyl diphosphate synthase, type II: AMD24_00115.
(2) Geranyl diphosphate + Isopentenyl diphosphate <=> trans,trans-Farnesyl diphosphate. Geranyl diphosphate + Isopentenyl diphosphate <=> Diphosphate + trans,trans-Farnesyl diphosphate (R02003, EC 2.5.1.10). Catalysed by geranylgeranyl diphosphate synthase, type II: AMD24_00115.
(3) trans,trans-Farnesyl diphosphate + Isopentenyl diphosphate <=> Geranylgeranyl diphosphate. trans,trans-Farnesyl diphosphate + Isopentenyl diphosphate <=> Diphosphate + Geranylgeranyl diphosphate (R02061, EC 2.5.1.29). Catalysed by geranylgeranyl diphosphate synthase, type II: AMD24_00115.

Reaction sequence 38 (genes listed for only part of it):
(1) D-Ribulose 5-phosphate <=> D-Arabinose 5-phosphate. D-Arabinose 5-phosphate <=> D-Ribulose 5-phosphate (R01530, EC 5.3.1.13). Catalysed by arabinose-5-phosphate isomerase: kdsD (AMD24_00079).
(2) D-Arabinose 5-phosphate <=> 3-Deoxy-D-manno-octulosonate 8-phosphate. 3-Deoxy-D-manno-octulosonate 8-phosphate + Orthophosphate <=> Phosphoenolpyruvate + D-Arabinose 5-phosphate + H2O (R03254, EC 2.5.1.55). Catalysed by 2-dehydro-3-deoxyphosphooctonate aldolase (KDO 8-P synthase): kdsA (AMD24_00210).
(3) 3-Deoxy-D-manno-octulosonate 8-phosphate <=> 3-Deoxy-D-manno-octulosonate. Reaction R03350. No gene is listed for this step.
(4) 3-Deoxy-D-manno-octulosonate <=> CMP-3-deoxy-D-manno-octulosonate. CTP + 3-Deoxy-D-manno-octulosonate <=> Diphosphate + CMP-3-deoxy-D-manno-octulosonate (R03351, EC 2.7.7.38). Catalysed by 3-deoxy-manno-octulosonate cytidylyltransferase (CMP-KDO synthetase): kdsB (AMD24_00095).

Reaction sequence 39 (genes listed for only part of it):
(1) Pantothenate <=> D-4'-Phosphopantothenate. ATP + Pantothenate <=> ADP + D-4'-Phosphopantothenate (R03018, EC 2.7.1.33). Catalysed by type III pantothenate kinase: coaX (AMD24_00415).
(2) D-4'-Phosphopantothenate <=> (R)-4'-Phosphopantothenoyl-L-cysteine. CTP + D-4'-Phosphopantothenate + L-Cysteine <=> CMP + Diphosphate + (R)-4'-Phosphopantothenoyl-L-cysteine (R04231, EC 6.3.2.5). Catalysed by phosphopantothenate---cysteine ligase (CTP): coaBC_2 (AMD24_00598).
(3) (R)-4'-Phosphopantothenoyl-L-cysteine <=> Pantetheine 4'-phosphate. Reaction R03269. No gene is listed for this step.
(4) Pantetheine 4'-phosphate <=> Dephospho-CoA. ATP + Pantetheine 4'-phosphate <=> Diphosphate + Dephospho-CoA (R03035, EC 2.7.7.3). Catalysed by pantetheine-phosphate adenylyltransferase: coaD (AMD24_00592).
(5) Dephospho-CoA <=> CoA. ATP + Dephospho-CoA <=> ADP + CoA (R00130, EC 2.7.1.24). Catalysed by dephospho-CoA kinase: coaE (AMD24_00196).

Reaction sequence 40 (genes listed for only part of it):
(1) Pyruvate <=> (R)-2-Methylmalate. Reaction R07399. No gene is listed for this step.
(2) (R)-2-Methylmalate <=> 2-Methylmaleate. (R)-2-Methylmalate <=> 2-Methylmaleate + H2O (R03896, EC 4.2.1.35). Catalysed by 3-isopropylmalate/(R)-2-methylmalate dehydratase large subunit: leuC; 3-isopropylmalate/(R)-2-methylmalate dehydratase small subunit: leuD.
(3) 2-Methylmaleate <=> D-erythro-3-Methylmalate. 2-Methylmaleate + H2O <=> D-erythro-3-Methylmalate (R03898, EC 4.2.1.35). Catalysed by 3-isopropylmalate/(R)-2-methylmalate dehydratase large subunit: leuC; 3-isopropylmalate/(R)-2-methylmalate dehydratase small subunit: leuD.
(4) D-erythro-3-Methylmalate <=> 2-Oxobutanoate. 2-Oxobutanoate + CO2 + NADH + H+ <=> D-erythro-3-Methylmalate + NAD+ (R00994, EC 1.1.1.85). Catalysed by 3-isopropylmalate dehydrogenase: leuB.

Reaction sequence 41 (genes listed for only part of it):
(1) L-Methionine <=> S-Adenosyl-L-methionine. Orthophosphate + Diphosphate + S-Adenosyl-L-methionine <=> ATP + L-Methionine + H2O (R00177, EC 2.5.1.6). Catalysed by S-adenosylmethionine synthetase: metK (AMD24_00184).
(2) S-Adenosyl-L-methionine <=> S-Adenosyl-L-homocysteine. Reaction R04858. No gene is listed for this step.
(3) S-Adenosyl-L-homocysteine <=> L-Homocysteine. S-Adenosyl-L-homocysteine + H2O <=> Adenosine + L-Homocysteine (R00192, EC 3.13.2.1). Catalysed by adenosylhomocysteinase: ahcY (AMD24_00185).
(4) L-Serine + L-Homocysteine <=> L-Cystathionine. Reaction R01290. No gene is listed for this step.

Reaction sequence 42:
(1) Starch <=> D-Glucose 1-phosphate. Starch + Orthophosphate <=> Amylose + D-Glucose 1-phosphate (R02111, EC 2.4.1.1). Catalysed by glycogen phosphorylase: malP (AMD24_00723).
(2) D-Glucose 1-phosphate <=> D-Glucose 6-phosphate (R08639, EC 5.4.2.2). Catalysed by phosphoglucomutase: pgcA (AMD24_00394).

Reaction sequence 43 (genes listed for only part of it):
(1) Sedoheptulose 7-phosphate <=> D-glycero-alpha-D-manno-Heptose 7-phosphate (R09769, EC 5.3.1.28). Catalysed by D-sedoheptulose 7-phosphate isomerase: gmhA.
(2) D-glycero-alpha-D-manno-Heptose 7-phosphate <=> D-glycero-alpha-D-manno-Heptose 1,7-bisphosphate. Reaction R09770. No gene is listed for this step.
(3) D-glycero-alpha-D-manno-Heptose 1,7-bisphosphate <=> D-glycero-alpha-D-manno-Heptose 1-phosphate. D-glycero-alpha-D-manno-Heptose 1,7-bisphosphate + H2O <=> D-glycero-alpha-D-manno-Heptose 1-phosphate + Orthophosphate (R09771, EC 3.1.3.83). Catalysed by D-glycero-D-manno-heptose 1,7-bisphosphate phosphatase: gmhB.
(4) D-glycero-alpha-D-manno-Heptose 1-phosphate <=> GDP-D-glycero-alpha-D-manno-heptose. Reaction R09772. No gene is listed for this step.

Reaction sequence 44 (genes listed for only part of it):
(1) D-Fructose 6-phosphate <=> D-Mannose 6-phosphate. D-Mannose 6-phosphate <=> D-Fructose 6-phosphate (R00772, EC 5.3.1.8). Catalysed by mannose-6-phosphate isomerase: gmuF (AMD24_00221).
(2) D-Mannose 6-phosphate <=> D-Mannose 1-phosphate. Reaction R01818. No gene is listed for this step.
(3) D-Mannose 1-phosphate <=> GDP-mannose. GTP + D-Mannose 1-phosphate <=> Diphosphate + GDP-mannose (R00885, EC 2.7.7.13). Catalysed by mannose-1-phosphate guanylyltransferase: rfbM (AMD24_00376).

Further reactions:
trans,trans-Farnesyl diphosphate <=> Presqualene diphosphate. 2 trans,trans-Farnesyl diphosphate <=> Diphosphate + Presqualene diphosphate (R00702, EC 2.5.1.21). Catalysed by farnesyl-diphosphate farnesyltransferase: AMD24_00445.
Presqualene diphosphate <=> Squalene. Presqualene diphosphate + NADPH + H+ <=> Diphosphate + Squalene + NADP+ (R02872, EC 2.5.1.21). Catalysed by farnesyl-diphosphate farnesyltransferase: AMD24_00445.
Pyruvate <=> Phosphoenolpyruvate. ATP + Pyruvate + Orthophosphate <=> AMP + Phosphoenolpyruvate + Diphosphate (R00206, EC 2.7.9.1). Catalysed by pyruvate, orthophosphate dikinase: ppdK (AMD24_00474).
2-Oxoglutarate <=> L-Glutamate. L-Glutamate + NADP+ + H2O <=> 2-Oxoglutarate + Ammonia + NADPH + H+ (R00248, EC 1.4.1.3). Catalysed by glutamate dehydrogenase (NAD(P)+): gdhA (AMD24_00615).
D-Erythrose 4-phosphate + Glycerone phosphate <=> Sedoheptulose 1,7-bisphosphate. Sedoheptulose 1,7-bisphosphate <=> Glycerone phosphate + D-Erythrose 4-phosphate (R01829, EC 4.1.2.13). Catalysed by fructose-bisphosphate aldolase, class I: fbaB.
Uroporphyrinogen III <=> Precorrin 2. 2 S-Adenosyl-L-methionine + Uroporphyrinogen III <=> 2 S-Adenosyl-L-homocysteine + Precorrin 2 (R03194, EC 2.1.1.107). Catalysed by uroporphyrinogen III methyltransferase / synthase: nasF.
Sirohydrochlorin <=> Cobalt-sirohydrochlorin. Sirohydrochlorin + Cobalt ion <=> Cobalt-sirohydrochlorin + 2 H+ (R05807, EC 4.99.1.3). Catalysed by sirohydrochlorin cobaltochelatase: AMD24_00776.
1-(5'-Phosphoribosyl)-5-amino-4-(N-succinocarboxamide)-imidazole <=> 1-(5'-Phosphoribosyl)-5-amino-4-imidazolecarboxamide. 1-(5'-Phosphoribosyl)-5-amino-4-(N-succinocarboxamide)-imidazole <=> Fumarate + 1-(5'-Phosphoribosyl)-5-amino-4-imidazolecarboxamide (R04559, EC 4.3.2.2). Catalysed by adenylosuccinate lyase: purB.
1-(5'-Phosphoribosyl)-5-amino-4-imidazolecarboxamide <=> 1-(5'-Phosphoribosyl)-5-formamido-4-imidazolecarboxamide. 10-Formyltetrahydrofolate + 1-(5'-Phosphoribosyl)-5-amino-4-imidazolecarboxamide <=> Tetrahydrofolate + 1-(5'-Phosphoribosyl)-5-formamido-4-imidazolecarboxamide (R04560, EC 2.1.2.3). Catalysed by phosphoribosylaminoimidazolecarboxamide formyltransferase / IMP cyclohydrolase: purH (AMD24_00134).
1-(5'-Phosphoribosyl)-5-formamido-4-imidazolecarboxamide <=> IMP. IMP + H2O <=> 1-(5'-Phosphoribosyl)-5-formamido-4-imidazolecarboxamide (R01127, EC 3.5.4.10). Catalysed by phosphoribosylaminoimidazolecarboxamide formyltransferase / IMP cyclohydrolase: purH.
Geranylgeranyl diphosphate <=> Prephytoene diphosphate. 2 Geranylgeranyl diphosphate <=> Diphosphate + Prephytoene diphosphate (R02065, EC 2.5.1.32). Catalysed by 15-cis-phytoene synthase: crtB (AMD24_00687).
Prephytoene diphosphate <=> 15-cis-Phytoene. Prephytoene diphosphate <=> Diphosphate + 15-cis-Phytoene (R04218, EC 2.5.1.32). Catalysed by 15-cis-phytoene synthase: crtB.
trans-Anhydromevalonate 5-phosphate <=> Isopentenyl phosphate. trans-Anhydromevalonate 5-phosphate <=> Isopentenyl phosphate + CO2 (R12895, EC 4.1.1.126). Catalysed by flavin prenyltransferase: bsdB (AMD24_00395).
Glycine <=> L-Serine. 5,10-Methylenetetrahydrofolate + Glycine + H2O <=> Tetrahydrofolate + L-Serine (R00945, EC 2.1.2.1). Catalysed by glycine hydroxymethyltransferase: glyA (AMD24_00614).
2-Phosphoglycolate <=> Glycolate. 2-Phosphoglycolate + H2O <=> Glycolate + Orthophosphate (R01334, EC 3.1.3.18). Catalysed by phosphoglycolate phosphatase: AMD24_00313.
Glycine <=> Ammonia. Glycine + Tetrahydrofolate + NAD+ <=> 5,10-Methylenetetrahydrofolate + Ammonia + CO2 + NADH + H+ (R01221, EC 1.4.1.27). Catalysed by dihydrolipoyl dehydrogenase: lpd.

This pathway is Metabolic pathways - Candidatus Xiphinematobacter sp. Idaho Grape.
KEGG pathway xii01100
